One subsystem of AGORA2 Streptococcus agalactiae GB00923, a genome-scale metabolic model of Streptococcus agalactiae GB00923, version 2.01: 7 reactions and 1 gene.

1. Ferrochelatase, Cytosol
   Fe2+ + Protoporphyrin → 2 H+ + Protoheme  (cytosol)
   MetaNetX MNXR70157

2. glutamate-1-semialdehyde aminotransferase, EC 5.4.3.8
   L-Glutamate 1-semialdehyde ⇌ 5-Amino-4-oxopentanoate  (cytosol)
   MetaNetX MNXR2422

3. Porphobilinogen Synthase, EC 4.2.1.24
   2 5-Amino-4-oxopentanoate → 2 H2O + H+ + Porphobilinogen  (cytosol)
   Rhea 24067; KEGG R00036; MetaNetX MNXR103095

4. Hydroxymethylbilane Synthase, EC 2.5.1.61, 4.3.1.8
   H2O + 4 Porphobilinogen → Hydroxymethylbilane + 4 Ammonium  (cytosol)
   Rhea 13188; KEGG R00084; MetaNetX MNXR100658

5. Uroporphyrinogen-Iii Synthase, EC 4.2.1.75
   Hydroxymethylbilane → H2O + Uroporphyrinogen III  (cytosol)
   KEGG R03165; MetaNetX MNXR105139

6. Uroporphyrinogen Decarboxylase (Uroporphyrinogen Iii), EC 4.1.1.37
   4 H+ + Uroporphyrinogen III → 4 CO2 + Coproporphyrinogen III  (cytosol)
   KEGG R03197; MetaNetX MNXR105140

7. Coproporphyrinogen Oxidase (O2 Required), EC 1.3.3.3
   Coproporphyrinogen III + 2 H+ + O2 → 2 CO2 + 2 H2O + Protoporphyrinogen IX  (cytosol)
   Genes: SAG0360_RS115035
   Rhea 18260; KEGG R03220; MetaNetX MNXR96880

Subsystem: Heme synthesis